Fatty acid metabolism - Aotus nancymaae (Ma's night monkey) (part 1 of 2)
KEGG pathway anan01212
Organism: Aotus nancymaae (Ma's night monkey) (Eukaryotes > Animals > Mammals > Primates)
Genes are placed on KEGG's reference pathway by orthology. The organism may not use every step.
Class: Pathway map

Fatty acid biosynthesis, elongation (module M00083, complete in this genome):
1. Acetyl-[acyl-carrier protein] + Malonyl-[acyl-carrier protein] => Acetoacetyl-[acp]. Acetyl-[acyl-carrier protein] + Malonyl-[acyl-carrier protein] <=> Acetoacetyl-[acp] + CO2 + Acyl-carrier protein (R04355, EC 2.3.1.179, 2.3.1.85). Catalysed by fatty acid synthase, animal type: FASN (105717458); 3-oxoacyl-[acyl-carrier-protein] synthase II: OXSM (105705631).
2. Acetoacetyl-[acp] => (3R)-3-Hydroxybutanoyl-[acyl-carrier protein]. (3R)-3-Hydroxybutanoyl-[acyl-carrier protein] + NADP+ <=> Acetoacetyl-[acp] + NADPH + H+ (R04533, EC 2.3.1.85, 1.1.1.-). Catalysed by fatty acid synthase, animal type: FASN; carbonyl reductase 4 / 3-oxoacyl-[acyl-carrier protein] reductase beta subunit: CBR4 (105720599).
3. (3R)-3-Hydroxybutanoyl-[acyl-carrier protein] => But-2-enoyl-[acyl-carrier protein]. (3R)-3-Hydroxybutanoyl-[acyl-carrier protein] <=> But-2-enoyl-[acyl-carrier protein] + H2O (R04428, EC 2.3.1.85, 4.2.1.-). Catalysed by fatty acid synthase, animal type: FASN; 3-hydroxyacyl-thioester dehydratase, animal type: 110568288, HTD2 (135268065).
4. But-2-enoyl-[acyl-carrier protein] => Butyryl-[acp]. Butyryl-[acp] + NADP+ <=> But-2-enoyl-[acyl-carrier protein] + NADPH + H+ (R04430, EC 2.3.1.85, 1.3.1.-). Catalysed by fatty acid synthase, animal type: FASN; mitochondrial enoyl-[acyl-carrier protein] reductase / trans-2-enoyl-CoA reductase: MECR (105708481).
5. Butyryl-[acp] + Malonyl-[acyl-carrier protein] => 3-Oxohexanoyl-[acp]. Butyryl-[acp] + Malonyl-[acyl-carrier protein] <=> 3-Oxohexanoyl-[acp] + CO2 + Acyl-carrier protein (R04952, EC 2.3.1.179, 2.3.1.85). Catalysed by fatty acid synthase, animal type: FASN; 3-oxoacyl-[acyl-carrier-protein] synthase II: OXSM.
6. 3-Oxohexanoyl-[acp] => (3R)-3-Hydroxyhexanoyl-[acyl-carrier protein]. (3R)-3-Hydroxyhexanoyl-[acyl-carrier protein] + NADP+ <=> 3-Oxohexanoyl-[acp] + NADPH + H+ (R04953, EC 2.3.1.85, 1.1.1.-). Catalysed by fatty acid synthase, animal type: FASN; carbonyl reductase 4 / 3-oxoacyl-[acyl-carrier protein] reductase beta subunit: CBR4.
7. (3R)-3-Hydroxyhexanoyl-[acyl-carrier protein] => trans-Hex-2-enoyl-[acp]. (3R)-3-Hydroxyhexanoyl-[acyl-carrier protein] <=> trans-Hex-2-enoyl-[acp] + H2O (R04954, EC 2.3.1.85, 4.2.1.-). Catalysed by fatty acid synthase, animal type: FASN; 3-hydroxyacyl-thioester dehydratase, animal type: 110568288, HTD2.
8. trans-Hex-2-enoyl-[acp] => Hexanoyl-[acp]. Hexanoyl-[acp] + NADP+ <=> trans-Hex-2-enoyl-[acp] + NADPH + H+ (R04956, EC 2.3.1.85, 1.3.1.-). Catalysed by fatty acid synthase, animal type: FASN; mitochondrial enoyl-[acyl-carrier protein] reductase / trans-2-enoyl-CoA reductase: MECR.
9. Hexanoyl-[acp] + Malonyl-[acyl-carrier protein] => 3-Oxooctanoyl-[acp]. Hexanoyl-[acp] + Malonyl-[acyl-carrier protein] <=> 3-Oxooctanoyl-[acp] + CO2 + Acyl-carrier protein (R04957, EC 2.3.1.179, 2.3.1.85). Catalysed by fatty acid synthase, animal type: FASN; 3-oxoacyl-[acyl-carrier-protein] synthase II: OXSM.
10. 3-Oxooctanoyl-[acp] => (3R)-3-Hydroxyoctanoyl-[acyl-carrier protein]. (3R)-3-Hydroxyoctanoyl-[acyl-carrier protein] + NADP+ <=> 3-Oxooctanoyl-[acp] + NADPH + H+ (R04536, EC 2.3.1.85, 1.1.1.-). Catalysed by fatty acid synthase, animal type: FASN; carbonyl reductase 4 / 3-oxoacyl-[acyl-carrier protein] reductase beta subunit: CBR4.
11. (3R)-3-Hydroxyoctanoyl-[acyl-carrier protein] => trans-Oct-2-enoyl-[acp]. (3R)-3-Hydroxyoctanoyl-[acyl-carrier protein] <=> trans-Oct-2-enoyl-[acp] + H2O (R04537, EC 2.3.1.85, 4.2.1.-). Catalysed by fatty acid synthase, animal type: FASN; 3-hydroxyacyl-thioester dehydratase, animal type: 110568288, HTD2.
12. trans-Oct-2-enoyl-[acp] => Octanoyl-[acp]. Octanoyl-[acp] + NADP+ <=> trans-Oct-2-enoyl-[acp] + NADPH + H+ (R04959, EC 2.3.1.85, 1.3.1.-). Catalysed by fatty acid synthase, animal type: FASN; mitochondrial enoyl-[acyl-carrier protein] reductase / trans-2-enoyl-CoA reductase: MECR.
13. Octanoyl-[acp] + Malonyl-[acyl-carrier protein] => 3-Oxodecanoyl-[acp]. Octanoyl-[acp] + Malonyl-[acyl-carrier protein] <=> 3-Oxodecanoyl-[acp] + CO2 + Acyl-carrier protein (R04960, EC 2.3.1.179, 2.3.1.85). Catalysed by fatty acid synthase, animal type: FASN; 3-oxoacyl-[acyl-carrier-protein] synthase II: OXSM.
14. 3-Oxodecanoyl-[acp] => (3R)-3-Hydroxydecanoyl-[acyl-carrier protein]. (3R)-3-Hydroxydecanoyl-[acyl-carrier protein] + NADP+ <=> 3-Oxodecanoyl-[acp] + NADPH (R04534, EC 2.3.1.85, 1.1.1.-). Catalysed by fatty acid synthase, animal type: FASN; carbonyl reductase 4 / 3-oxoacyl-[acyl-carrier protein] reductase beta subunit: CBR4.
15. (3R)-3-Hydroxydecanoyl-[acyl-carrier protein] => trans-Dec-2-enoyl-[acp]. (3R)-3-Hydroxydecanoyl-[acyl-carrier protein] <=> trans-Dec-2-enoyl-[acp] + H2O (R04535, EC 2.3.1.85, 4.2.1.-). Catalysed by fatty acid synthase, animal type: FASN; 3-hydroxyacyl-thioester dehydratase, animal type: 110568288, HTD2.
16. trans-Dec-2-enoyl-[acp] => Decanoyl-[acp]. Decanoyl-[acp] + NADP+ <=> trans-Dec-2-enoyl-[acp] + NADPH + H+ (R04962, EC 2.3.1.85, 1.3.1.-). Catalysed by fatty acid synthase, animal type: FASN; mitochondrial enoyl-[acyl-carrier protein] reductase / trans-2-enoyl-CoA reductase: MECR.
17. Decanoyl-[acp] + Malonyl-[acyl-carrier protein] => 3-Oxododecanoyl-[acp]. Decanoyl-[acp] + Malonyl-[acyl-carrier protein] <=> 3-Oxododecanoyl-[acp] + CO2 + Acyl-carrier protein (R04963, EC 2.3.1.179, 2.3.1.85). Catalysed by fatty acid synthase, animal type: FASN; 3-oxoacyl-[acyl-carrier-protein] synthase II: OXSM.
18. 3-Oxododecanoyl-[acp] => (3R)-3-Hydroxydodecanoyl-[acyl-carrier protein]. (3R)-3-Hydroxydodecanoyl-[acyl-carrier protein] + NADP+ <=> 3-Oxododecanoyl-[acp] + NADPH + H+ (R04964, EC 2.3.1.85, 1.1.1.-). Catalysed by fatty acid synthase, animal type: FASN; carbonyl reductase 4 / 3-oxoacyl-[acyl-carrier protein] reductase beta subunit: CBR4.
19. (3R)-3-Hydroxydodecanoyl-[acyl-carrier protein] => trans-Dodec-2-enoyl-[acp]. (3R)-3-Hydroxydodecanoyl-[acyl-carrier protein] <=> trans-Dodec-2-enoyl-[acp] + H2O (R04965, EC 2.3.1.85, 4.2.1.-). Catalysed by fatty acid synthase, animal type: FASN; 3-hydroxyacyl-thioester dehydratase, animal type: 110568288, HTD2.
20. trans-Dodec-2-enoyl-[acp] => Dodecanoyl-[acyl-carrier protein]. Dodecanoyl-[acyl-carrier protein] + NADP+ <=> trans-Dodec-2-enoyl-[acp] + NADPH + H+ (R04725, EC 2.3.1.85, 1.3.1.-). Catalysed by fatty acid synthase, animal type: FASN; mitochondrial enoyl-[acyl-carrier protein] reductase / trans-2-enoyl-CoA reductase: MECR.
21. Dodecanoyl-[acyl-carrier protein] + Malonyl-[acyl-carrier protein] => 3-Oxotetradecanoyl-[acp]. Dodecanoyl-[acyl-carrier protein] + Malonyl-[acyl-carrier protein] <=> 3-Oxotetradecanoyl-[acp] + CO2 + Acyl-carrier protein (R04726, EC 2.3.1.179, 2.3.1.85). Catalysed by fatty acid synthase, animal type: FASN; 3-oxoacyl-[acyl-carrier-protein] synthase II: OXSM.
22. 3-Oxotetradecanoyl-[acp] => (3R)-3-Hydroxytetradecanoyl-[acyl-carrier protein]. (3R)-3-Hydroxytetradecanoyl-[acyl-carrier protein] + NADP+ <=> 3-Oxotetradecanoyl-[acp] + NADPH + H+ (R04566, EC 2.3.1.85, 1.1.1.-). Catalysed by fatty acid synthase, animal type: FASN; carbonyl reductase 4 / 3-oxoacyl-[acyl-carrier protein] reductase beta subunit: CBR4.
23. (3R)-3-Hydroxytetradecanoyl-[acyl-carrier protein] => trans-Tetradec-2-enoyl-[acp]. (3R)-3-Hydroxytetradecanoyl-[acyl-carrier protein] <=> trans-Tetradec-2-enoyl-[acp] + H2O (R04568, EC 2.3.1.85, 4.2.1.-). Catalysed by fatty acid synthase, animal type: FASN; 3-hydroxyacyl-thioester dehydratase, animal type: 110568288, HTD2.
24. trans-Tetradec-2-enoyl-[acp] => Tetradecanoyl-[acp]. Tetradecanoyl-[acp] + NADP+ <=> trans-Tetradec-2-enoyl-[acp] + NADPH + H+ (R04967, EC 2.3.1.85, 1.3.1.-). Catalysed by fatty acid synthase, animal type: FASN; mitochondrial enoyl-[acyl-carrier protein] reductase / trans-2-enoyl-CoA reductase: MECR.
25. Tetradecanoyl-[acp] + Malonyl-[acyl-carrier protein] => 3-Oxohexadecanoyl-[acp]. Tetradecanoyl-[acp] + Malonyl-[acyl-carrier protein] <=> 3-Oxohexadecanoyl-[acp] + CO2 + Acyl-carrier protein (R04968, EC 2.3.1.179, 2.3.1.85). Catalysed by fatty acid synthase, animal type: FASN; 3-oxoacyl-[acyl-carrier-protein] synthase II: OXSM.
26. 3-Oxohexadecanoyl-[acp] => (3R)-3-Hydroxypalmitoyl-[acyl-carrier protein]. (3R)-3-Hydroxypalmitoyl-[acyl-carrier protein] + NADP+ <=> 3-Oxohexadecanoyl-[acp] + NADPH + H+ (R04543, EC 2.3.1.85, 1.1.1.-). Catalysed by fatty acid synthase, animal type: FASN; carbonyl reductase 4 / 3-oxoacyl-[acyl-carrier protein] reductase beta subunit: CBR4.
27. (3R)-3-Hydroxypalmitoyl-[acyl-carrier protein] => trans-Hexadec-2-enoyl-[acp]. (3R)-3-Hydroxypalmitoyl-[acyl-carrier protein] <=> trans-Hexadec-2-enoyl-[acp] + H2O (R04544, EC 2.3.1.85, 4.2.1.-). Catalysed by fatty acid synthase, animal type: FASN; 3-hydroxyacyl-thioester dehydratase, animal type: 110568288, HTD2.
28. trans-Hexadec-2-enoyl-[acp] => Hexadecanoyl-[acp]. Hexadecanoyl-[acp] + NADP+ <=> trans-Hexadec-2-enoyl-[acp] + NADPH + H+ (R04970, EC 2.3.1.85, 1.3.1.-). Catalysed by fatty acid synthase, animal type: FASN; mitochondrial enoyl-[acyl-carrier protein] reductase / trans-2-enoyl-CoA reductase: MECR.

beta-Oxidation (module M00087, complete in this genome):
1. Palmitoyl-CoA => trans-Hexadec-2-enoyl-CoA. Palmitoyl-CoA + FAD <=> trans-Hexadec-2-enoyl-CoA + FADH2 (R01279, EC 1.3.3.6, 1.3.8.7, 1.3.8.8, 1.3.8.9). Catalysed by acyl-CoA oxidase: ACOX1 (105718106), ACOX3 (105731651); acyl-CoA dehydrogenase: ACADM (105710165); long-chain-acyl-CoA dehydrogenase: ACADL (105712669); very long chain acyl-CoA dehydrogenase: ACADVL (105720771).
2. trans-Hexadec-2-enoyl-CoA <=> (S)-3-Hydroxyhexadecanoyl-CoA. (S)-3-Hydroxyhexadecanoyl-CoA <=> trans-Hexadec-2-enoyl-CoA + H2O (R04738, EC 4.2.1.17). Catalysed by enoyl-CoA hydratase: ECHS1 (105732193); enoyl-CoA hydratase / 3-hydroxyacyl-CoA dehydrogenase / 3,2-trans-enoyl-CoA isomerase: EHHADH (105720908); enoyl-CoA hydratase / long-chain 3-hydroxyacyl-CoA dehydrogenase: HADHA (105706957), 105709061.
3. (S)-3-Hydroxyhexadecanoyl-CoA <=> 3-Oxopalmitoyl-CoA. (S)-3-Hydroxyhexadecanoyl-CoA + NAD+ <=> 3-Oxopalmitoyl-CoA + NADH + H+ (R04737, EC 1.1.1.211, 1.1.1.35). Catalysed by 3-hydroxyacyl-CoA dehydrogenase: HADH (105706273); enoyl-CoA hydratase / 3-hydroxyacyl-CoA dehydrogenase / 3,2-trans-enoyl-CoA isomerase: EHHADH; enoyl-CoA hydratase / long-chain 3-hydroxyacyl-CoA dehydrogenase: HADHA, 105709061.
4. 3-Oxopalmitoyl-CoA <=> Tetradecanoyl-CoA + Acetyl-CoA. Tetradecanoyl-CoA + Acetyl-CoA <=> CoA + 3-Oxopalmitoyl-CoA (R03991, EC 2.3.1.16). Catalysed by acetyl-CoA acyltransferase 2: ACAA2 (105709025); acetyl-CoA acyltransferase: HADHB (105706959); acetyl-CoA acyltransferase 1: ACAA1 (105719555).
5. Tetradecanoyl-CoA => trans-Tetradec-2-enoyl-CoA. Tetradecanoyl-CoA + FAD <=> trans-Tetradec-2-enoyl-CoA + FADH2 (R03990, EC 1.3.3.6, 1.3.8.7, 1.3.8.8, 1.3.8.9). Catalysed by acyl-CoA oxidase: ACOX1, ACOX3; acyl-CoA dehydrogenase: ACADM; long-chain-acyl-CoA dehydrogenase: ACADL; very long chain acyl-CoA dehydrogenase: ACADVL.
6. trans-Tetradec-2-enoyl-CoA <=> (S)-3-Hydroxytetradecanoyl-CoA. (S)-3-Hydroxytetradecanoyl-CoA <=> trans-Tetradec-2-enoyl-CoA + H2O (R04740, EC 4.2.1.17). Catalysed by enoyl-CoA hydratase: ECHS1; enoyl-CoA hydratase / 3-hydroxyacyl-CoA dehydrogenase / 3,2-trans-enoyl-CoA isomerase: EHHADH; enoyl-CoA hydratase / long-chain 3-hydroxyacyl-CoA dehydrogenase: HADHA, 105709061.
7. (S)-3-Hydroxytetradecanoyl-CoA <=> 3-Oxotetradecanoyl-CoA. (S)-3-Hydroxytetradecanoyl-CoA + NAD+ <=> 3-Oxotetradecanoyl-CoA + NADH (R04739, EC 1.1.1.211, 1.1.1.35). Catalysed by 3-hydroxyacyl-CoA dehydrogenase: HADH; enoyl-CoA hydratase / 3-hydroxyacyl-CoA dehydrogenase / 3,2-trans-enoyl-CoA isomerase: EHHADH; enoyl-CoA hydratase / long-chain 3-hydroxyacyl-CoA dehydrogenase: HADHA, 105709061.
8. 3-Oxotetradecanoyl-CoA <=> Lauroyl-CoA + Acetyl-CoA. Lauroyl-CoA + Acetyl-CoA <=> CoA + 3-Oxotetradecanoyl-CoA (R03858, EC 2.3.1.16). Catalysed by acetyl-CoA acyltransferase 2: ACAA2; acetyl-CoA acyltransferase: HADHB; acetyl-CoA acyltransferase 1: ACAA1.
9. Lauroyl-CoA => 2-trans-Dodecenoyl-CoA. Lauroyl-CoA + FAD <=> 2-trans-Dodecenoyl-CoA + FADH2 (R03857, EC 1.3.3.6, 1.3.8.7, 1.3.8.8). Catalysed by acyl-CoA oxidase: ACOX1, ACOX3; acyl-CoA dehydrogenase: ACADM; long-chain-acyl-CoA dehydrogenase: ACADL.
10. 2-trans-Dodecenoyl-CoA <=> (S)-3-Hydroxydodecanoyl-CoA. (S)-3-Hydroxydodecanoyl-CoA <=> 2-trans-Dodecenoyl-CoA + H2O (R04170, EC 4.2.1.17). Catalysed by enoyl-CoA hydratase: ECHS1; enoyl-CoA hydratase / 3-hydroxyacyl-CoA dehydrogenase / 3,2-trans-enoyl-CoA isomerase: EHHADH; enoyl-CoA hydratase / long-chain 3-hydroxyacyl-CoA dehydrogenase: HADHA, 105709061.
11. (S)-3-Hydroxydodecanoyl-CoA <=> 3-Oxododecanoyl-CoA. (S)-3-Hydroxydodecanoyl-CoA + NAD+ <=> 3-Oxododecanoyl-CoA + NADH + H+ (R04741, EC 1.1.1.211, 1.1.1.35). Catalysed by 3-hydroxyacyl-CoA dehydrogenase: HADH; enoyl-CoA hydratase / 3-hydroxyacyl-CoA dehydrogenase / 3,2-trans-enoyl-CoA isomerase: EHHADH; enoyl-CoA hydratase / long-chain 3-hydroxyacyl-CoA dehydrogenase: HADHA, 105709061.
12. 3-Oxododecanoyl-CoA <=> Decanoyl-CoA + Acetyl-CoA. Decanoyl-CoA + Acetyl-CoA <=> CoA + 3-Oxododecanoyl-CoA (R04742, EC 2.3.1.16). Catalysed by acetyl-CoA acyltransferase 2: ACAA2; acetyl-CoA acyltransferase: HADHB; acetyl-CoA acyltransferase 1: ACAA1.
13. Decanoyl-CoA => trans-Dec-2-enoyl-CoA. Decanoyl-CoA + FAD <=> trans-Dec-2-enoyl-CoA + FADH2 (R04754, EC 1.3.3.6, 1.3.8.7, 1.3.8.8). Catalysed by acyl-CoA oxidase: ACOX1, ACOX3; acyl-CoA dehydrogenase: ACADM; long-chain-acyl-CoA dehydrogenase: ACADL.
14. trans-Dec-2-enoyl-CoA <=> (S)-Hydroxydecanoyl-CoA. (S)-Hydroxydecanoyl-CoA <=> trans-Dec-2-enoyl-CoA + H2O (R04744, EC 4.2.1.17). Catalysed by enoyl-CoA hydratase: ECHS1; enoyl-CoA hydratase / 3-hydroxyacyl-CoA dehydrogenase / 3,2-trans-enoyl-CoA isomerase: EHHADH; enoyl-CoA hydratase / long-chain 3-hydroxyacyl-CoA dehydrogenase: HADHA, 105709061.
15. (S)-Hydroxydecanoyl-CoA <=> 3-Oxodecanoyl-CoA. (S)-Hydroxydecanoyl-CoA + NAD+ <=> 3-Oxodecanoyl-CoA + NADH + H+ (R04743, EC 1.1.1.211, 1.1.1.35). Catalysed by 3-hydroxyacyl-CoA dehydrogenase: HADH; enoyl-CoA hydratase / 3-hydroxyacyl-CoA dehydrogenase / 3,2-trans-enoyl-CoA isomerase: EHHADH; enoyl-CoA hydratase / long-chain 3-hydroxyacyl-CoA dehydrogenase: HADHA, 105709061.
16. 3-Oxodecanoyl-CoA <=> Octanoyl-CoA + Acetyl-CoA. Octanoyl-CoA + Acetyl-CoA <=> CoA + 3-Oxodecanoyl-CoA (R03778, EC 2.3.1.16). Catalysed by acetyl-CoA acyltransferase 2: ACAA2; acetyl-CoA acyltransferase: HADHB; acetyl-CoA acyltransferase 1: ACAA1.
17. Octanoyl-CoA => trans-Oct-2-enoyl-CoA. Octanoyl-CoA + FAD <=> trans-Oct-2-enoyl-CoA + FADH2 (R03777, EC 1.3.3.6, 1.3.8.7, 1.3.8.8). Catalysed by acyl-CoA oxidase: ACOX1, ACOX3; acyl-CoA dehydrogenase: ACADM; long-chain-acyl-CoA dehydrogenase: ACADL.
18. trans-Oct-2-enoyl-CoA <=> (S)-3-Hydroxyoctanoyl-CoA. (S)-3-Hydroxyoctanoyl-CoA <=> trans-Oct-2-enoyl-CoA + H2O (R04746, EC 4.2.1.17). Catalysed by enoyl-CoA hydratase: ECHS1; enoyl-CoA hydratase / 3-hydroxyacyl-CoA dehydrogenase / 3,2-trans-enoyl-CoA isomerase: EHHADH; enoyl-CoA hydratase / long-chain 3-hydroxyacyl-CoA dehydrogenase: HADHA, 105709061.
19. (S)-3-Hydroxyoctanoyl-CoA <=> 3-Oxooctanoyl-CoA. (S)-3-Hydroxyoctanoyl-CoA + NAD+ <=> 3-Oxooctanoyl-CoA + NADH + H+ (R04745, EC 1.1.1.211, 1.1.1.35). Catalysed by 3-hydroxyacyl-CoA dehydrogenase: HADH; enoyl-CoA hydratase / 3-hydroxyacyl-CoA dehydrogenase / 3,2-trans-enoyl-CoA isomerase: EHHADH; enoyl-CoA hydratase / long-chain 3-hydroxyacyl-CoA dehydrogenase: HADHA, 105709061.
20. 3-Oxooctanoyl-CoA <=> Hexanoyl-CoA + Acetyl-CoA. Hexanoyl-CoA + Acetyl-CoA <=> CoA + 3-Oxooctanoyl-CoA (R04747, EC 2.3.1.16). Catalysed by acetyl-CoA acyltransferase 2: ACAA2; acetyl-CoA acyltransferase: HADHB; acetyl-CoA acyltransferase 1: ACAA1.
21. Hexanoyl-CoA => trans-Hex-2-enoyl-CoA. Hexanoyl-CoA + FAD <=> trans-Hex-2-enoyl-CoA + FADH2 (R04751, EC 1.3.3.6, 1.3.8.1, 1.3.8.5, 1.3.8.7, 1.3.8.8). Catalysed by acyl-CoA oxidase: ACOX1, ACOX3; butyryl-CoA dehydrogenase: ACADS (105728538); acyl-CoA dehydrogenase: ACADM; long-chain-acyl-CoA dehydrogenase: ACADL; short-chain 2-methylacyl-CoA dehydrogenase: ACADSB (105717969).
22. trans-Hex-2-enoyl-CoA <=> (S)-Hydroxyhexanoyl-CoA. (S)-Hydroxyhexanoyl-CoA <=> trans-Hex-2-enoyl-CoA + H2O (R04749, EC 4.2.1.17). Catalysed by enoyl-CoA hydratase: ECHS1; enoyl-CoA hydratase / 3-hydroxyacyl-CoA dehydrogenase / 3,2-trans-enoyl-CoA isomerase: EHHADH; enoyl-CoA hydratase / long-chain 3-hydroxyacyl-CoA dehydrogenase: HADHA, 105709061.
23. (S)-Hydroxyhexanoyl-CoA <=> 3-Oxohexanoyl-CoA. (S)-Hydroxyhexanoyl-CoA + NAD+ <=> 3-Oxohexanoyl-CoA + NADH + H+ (R04748, EC 1.1.1.211, 1.1.1.35). Catalysed by 3-hydroxyacyl-CoA dehydrogenase: HADH; enoyl-CoA hydratase / 3-hydroxyacyl-CoA dehydrogenase / 3,2-trans-enoyl-CoA isomerase: EHHADH; enoyl-CoA hydratase / long-chain 3-hydroxyacyl-CoA dehydrogenase: HADHA, 105709061.
24. 3-Oxohexanoyl-CoA <=> Butanoyl-CoA + Acetyl-CoA. Acetyl-CoA + Butanoyl-CoA <=> CoA + 3-Oxohexanoyl-CoA (R01177, EC 2.3.1.16, 2.3.1.9). Catalysed by acetyl-CoA C-acetyltransferase: ACAT2 (105716566), ACAT1 (105732493); acetyl-CoA acyltransferase 2: ACAA2; acetyl-CoA acyltransferase: HADHB; acetyl-CoA acyltransferase 1: ACAA1.
